Path2Models BMID000000140700: Streptomycin biosynthesis
Organism: Burkholderia pseudomallei (strain K96243)
8 reactions and 14 genes.
The model assigns no subsystems; reactions are grouped by the KEGG pathway of their KEGG reaction, so a group may be only a fragment of its pathway. Arrows are two-way because the pipeline did not curate directions.

reaction | equation | compartment | EC | gene rule | PMID
MNXR2720_i: ATP:D-glucose 6-phosphotransferase | H(+) + beta-D-glucose 6-phosphate(2-) + ADP ⇌ ATP + D-glucopyranose | intracellular | 2.7.1.1, 2.7.1.2 | BPSL2614 | -
MNXR3546_i: 1D-myo-Inositol 3-phosphate phosphohydrolase | H2O + 1D-myo-inositol 3-phosphate(2-) ⇌ myo-inositol + phosphate | intracellular | 3.1.3.25 | BPSL2250 | -
MNXR3109_i: myo-Inositol:NAD+ 2-oxidoreductase | H(+) + NADH(2-) + 2,4,6/3,5-pentahydroxycyclohexanone ⇌ myo-inositol + NAD(+) | intracellular | 1.1.1.18 | BPSL1988 or BPSL1989 | -
MNXR19172_i: dTDP-6-deoxy-L-talose:NADP+ 4-oxidoreductase | H(+) + dTDP-4-dehydro-6-deoxy-L-mannose(2-) + NADPH ⇌ NADP(+) + dTDP-6-deoxy-beta-L-mannose | intracellular | 1.1.1.133, 1.1.1.134 | BPSL2683 or MetaCyc_GJNI_2756_MONOMER | -
MNXR20325_i: dTDP-4-dehydro-6-deoxy-D-glucose 3,5-epimerase | dTDP-4-dehydro-6-deoxy-L-mannose(2-) ⇌ dTDP-4-dehydro-6-deoxy-alpha-D-glucose | intracellular | 5.1.3.13 | BPSL2684 or MetaCyc_GJNI_2757_MONOMER | -
MNXR5009_i: dTDPglucose 4,6-hydro-lyase | H2O + dTDP-4-dehydro-6-deoxy-alpha-D-glucose ⇌ dTDP-alpha-D-glucose | intracellular | 4.2.1.46 | BPSL2686 or BPSS2245 or MetaCyc_GJNI_2759_MONOMER | -
MNXR31449_i: dTTP:alpha-D-glucose-1-phosphate thymidylyltransferase | H(+) + diphosphate(3-) + dTDP-alpha-D-glucose ⇌ H(+) + dTTP(3-) + alpha-D-glucose 1-phosphate(2-) | intracellular | 2.7.7.24, 2.7.7.33 | BPSL2685 or MetaCyc_GJNI_2758_MONOMER | -
MNXR53829_i: alpha-D-Glucose 1-phosphate 1,6-phosphomutase | beta-D-glucose 6-phosphate(2-) ⇌ alpha-D-glucose 1-phosphate(2-) | intracellular | 5.4.2.2, 5.4.2.5 | BPSL2666 | -

Genes: BPSL2614, BPSL2250, BPSL2683, MetaCyc_GJNI_2756_MONOMER, BPSL2684, MetaCyc_GJNI_2757_MONOMER, BPSL2686, BPSS2245, MetaCyc_GJNI_2759_MONOMER, BPSL2685, MetaCyc_GJNI_2758_MONOMER, BPSL2666, BPSL1988, BPSL1989